Membrane Lipid Metabolism in an organism or community that the file does not name
Subsystem of iECBD_1354 (pascalaldo/bigg_models_data), a genome-scale metabolic model of an organism or community that the file does not name. It holds 52 reactions and 15 genes.

- Butanoyl-CoA + FAD <=> FADH2 + Crotonoyl-CoA in the cytosol. acyl-CoA dehydrogenase (butanoyl-CoA) (EC 1.3.3.6, 1.3.8.1, 1.3.8.7), encoded by ECBD_3401.
- (S)-3-Hydroxybutanoyl-CoA <=> H2O + Crotonoyl-CoA in the cytosol. 3-hydroxyacyl-CoA dehydratase (3-hydroxybutanoyl-CoA) (EC 4.2.1.150, 4.2.1.17, 4.2.1.55), encoded by ECBD_4179 or ECBD_1319.
- FAD + Hexanoyl-CoA (n-C6:0CoA) <=> trans-Hex-2-enoyl-CoA + FADH2 in the cytosol. acyl-CoA dehydrogenase (hexanoyl-CoA) (EC 1.3.99.3), encoded by ECBD_3401.
- (S)-3-Hydroxyhexanoyl-CoA <=> trans-Hex-2-enoyl-CoA + H2O in the cytosol. 3-hydroxyacyl-CoA dehydratase (3-hydroxyhexanoyl-CoA) (EC 4.2.1.17, 4.2.1.74), encoded by ECBD_4179 or ECBD_1319.
- Octanoyl-CoA (n-C8:0CoA) + FAD <=> FADH2 + trans-Oct-2-enoyl-CoA in the cytosol. acyl-CoA dehydrogenase (octanoyl-CoA) (EC 1.3.3.6, 1.3.8.7, 1.3.8.8), encoded by ECBD_3401.
- (S)-3-Hydroxyoctanoyl-CoA <=> trans-Oct-2-enoyl-CoA + H2O in the cytosol. 3-hydroxyacyl-CoA dehydratase (3-hydroxyoctanoyl-CoA) (EC 4.2.1.17, 4.2.1.74), encoded by ECBD_4179 or ECBD_1319.
- FAD + Decanoyl-CoA (n-C10:0CoA) <=> FADH2 + trans-Dec-2-enoyl-CoA in the cytosol. acyl-CoA dehydrogenase (decanoyl-CoA) (EC 1.3.99.3), encoded by ECBD_3401.
- (S)-3-Hydroxydecanoyl-CoA <=> trans-Dec-2-enoyl-CoA + H2O in the cytosol. 3-hydroxyacyl-CoA dehydratase (3-hydroxydecanoyl-CoA) (EC 4.2.1.17, 4.2.1.74), encoded by ECBD_4179 or ECBD_1319.
- FAD + Dodecanoyl-CoA (n-C12:0CoA) <=> FADH2 + trans-Dodec-2-enoyl-CoA in the cytosol. acyl-CoA dehydrogenase (dodecanoyl-CoA) (EC 1.3.3.6, 1.3.8.7, 1.3.8.8), encoded by ECBD_3401.
- (S)-3-Hydroxydodecanoyl-CoA <=> H2O + trans-Dodec-2-enoyl-CoA in the cytosol. 3-hydroxyacyl-CoA dehydratase (3-hydroxydodecanoyl-CoA) (EC 4.2.1.17, 4.2.1.74), encoded by ECBD_4179 or ECBD_1319.
- Tetradecanoyl-CoA (n-C14:0CoA) + FAD <=> FADH2 + trans-Tetradec-2-enoyl-CoA in the cytosol. acyl-CoA dehydrogenase (tetradecanoyl-CoA) (EC 1.3.3.6, 1.3.8.7, 1.3.8.8), encoded by ECBD_3401.
- Tetradecenoyl-CoA (n-C14:1CoA) <=> trans-Tetradec-2-enoyl-CoA in the cytosol. 3-cis-2-trans-enoyl-CoA isomerase (EC 5.3.3.8), encoded by ECBD_4179.
- (S)-3-Hydroxytetradecanoyl-CoA <=> H2O + trans-Tetradec-2-enoyl-CoA in the cytosol. 3-hydroxyacyl-CoA dehydratase (3-hydroxytetradecanoyl-CoA) (EC 4.2.1.17, 4.2.1.74), encoded by ECBD_4179 or ECBD_1319.
- Stearoyl-CoA (n-C18:0CoA) + FAD <=> FADH2 + trans-Octadec-2-enoyl-CoA in the cytosol. acyl-CoA dehydrogenase (octadecanoyl-CoA), encoded by ECBD_3401.
- Octadecenoyl-CoA (n-C18:1CoA) <=> trans-Octadec-2-enoyl-CoA in the cytosol. 3-cis-2-trans-enoyl-CoA isomerase (EC 5.3.3.8), encoded by ECBD_4179.
- (S)-3-Hydroxyoctadecanoyl-CoA <=> trans-Octadec-2-enoyl-CoA + H2O in the cytosol. 3-hydroxyacyl-CoA dehydratase (3-hydroxyoctadecanoyl-CoA) (EC 4.2.1.134, 4.2.1.17), encoded by ECBD_4179 or ECBD_1319.
- Hexadecenoyl-CoA (n-C16:1CoA) <=> trans-Hexadec-2-enoyl-CoA in the cytosol. 3-cis-2-trans-enoyl-CoA isomerase (EC 5.3.3.8), encoded by ECBD_4179.
- FAD + Palmitoyl-CoA (n-C16:0CoA) <=> FADH2 + trans-Hexadec-2-enoyl-CoA in the cytosol. acyl-CoA dehydrogenase (hexadecanoyl-CoA) (EC 1.3.3.6, 1.3.8.7, 1.3.8.8), encoded by ECBD_3401.
- (S)-3-Hydroxyhexadecanoyl-CoA <=> H2O + trans-Hexadec-2-enoyl-CoA in the cytosol. 3-hydroxyacyl-CoA dehydratase (3-hydroxyhexadecanoyl-CoA) (EC 4.2.1.17, 4.2.1.74), encoded by ECBD_4179 or ECBD_1319.
- Octadecenoyl-CoA (n-C18:1CoA) => trans-Octadec-2-enoyl-CoA in the cytosol. Octadecenoyl coa cis trans isomerization, encoded by ECBD_4179.
- Hexadecenoyl-CoA (n-C16:1CoA) => trans-Hexadec-2-enoyl-CoA in the cytosol. hexadecenoyl coa cis trans isomerization, encoded by ECBD_4179.
- Tetradecenoyl-CoA (n-C14:1CoA) => trans-Tetradec-2-enoyl-CoA in the cytosol. tetradecenoyl coa cis trans isomerization, encoded by ECBD_4179.
- 2 Acetyl-CoA <=> Acetoacetyl-CoA + CoA in the cytosol. acetyl-CoA C-acetyltransferase (EC 2.3.1.9), encoded by ECBD_1435 or ECBD_1318 or ECBD_4180.
- Acetoacetyl-CoA + NADH + H+ <=> NAD+ + (S)-3-Hydroxybutanoyl-CoA in the cytosol. 3-hydroxyacyl-CoA dehydrogenase (acetoacetyl-CoA) (EC 1.1.1.35), encoded by ECBD_4179 or ECBD_1319.
- NAD+ + (S)-3-Hydroxybutanoyl-CoA => Acetoacetyl-CoA + NADH + H+ in the cytosol. 3 hydroxyacyl CoA dehydrogenase acetoacetyl CoA (EC 1.1.1.35), encoded by ECBD_4179 or ECBD_1319.
- Butanoyl-CoA + Acetyl-CoA <=> CoA + 3-Oxohexanoyl-CoA in the cytosol. acetyl-CoA C-acyltransferase (butanoyl-CoA) (r) (EC 2.3.1.16, 2.3.1.9), encoded by ECBD_1318 or ECBD_4180.
- 3-Oxohexanoyl-CoA + NADH + H+ <=> NAD+ + (S)-3-Hydroxyhexanoyl-CoA in the cytosol. 3-hydroxyacyl-CoA dehydrogenase (3-oxohexanoyl-CoA) (EC 1.1.1.211, 1.1.1.35), encoded by ECBD_4179 or ECBD_1319.
- NAD+ + (S)-3-Hydroxyhexanoyl-CoA => 3-Oxohexanoyl-CoA + NADH + H+ in the cytosol. 3 hydroxyacyl CoA dehydrogenase 3 oxohexanoyl CoA (EC 1.1.1.211, 1.1.1.35), encoded by ECBD_4179 or ECBD_1319.
- Hexanoyl-CoA (n-C6:0CoA) + Acetyl-CoA <=> CoA + 3-Oxooctanoyl-CoA in the cytosol. acetyl-CoA C-acyltransferase (hexanoyl-CoA) (r) (EC 2.3.1.9), encoded by ECBD_1318 or ECBD_4180.
- 3-Oxooctanoyl-CoA + NADH + H+ <=> NAD+ + (S)-3-Hydroxyoctanoyl-CoA in the cytosol. 3-hydroxyacyl-CoA dehydrogenase (3-oxooctanoyl-CoA) (EC 1.1.1.211, 1.1.1.35), encoded by ECBD_4179 or ECBD_1319.
- NAD+ + (S)-3-Hydroxyoctanoyl-CoA => 3-Oxooctanoyl-CoA + NADH + H+ in the cytosol. 3 hydroxyacyl CoA dehydrogenase 3 oxooctanoyl CoA (EC 1.1.1.211, 1.1.1.35), encoded by ECBD_1319 or ECBD_4179.
- Acetyl-CoA + Octanoyl-CoA (n-C8:0CoA) <=> 3-Oxodecanoyl-CoA + CoA in the cytosol. acetyl-CoA C-acyltransferase (octanoyl-CoA) (r) (EC 2.3.1.16, 2.3.1.9), encoded by ECBD_1318 or ECBD_4180.
- 3-Oxodecanoyl-CoA + NADH + H+ <=> NAD+ + (S)-3-Hydroxydecanoyl-CoA in the cytosol. 3-hydroxyacyl-CoA dehydrogenase (3-oxodecanoyl-CoA) (EC 1.1.1.211, 1.1.1.35), encoded by ECBD_4179 or ECBD_1319.
- NAD+ + (S)-3-Hydroxydecanoyl-CoA => 3-Oxodecanoyl-CoA + NADH + H+ in the cytosol. 3 hydroxyacyl CoA dehydrogenase 3 oxodecanoyl CoA (EC 1.1.1.211, 1.1.1.35), encoded by ECBD_4179 or ECBD_1319.
- Decanoyl-CoA (n-C10:0CoA) + Acetyl-CoA <=> CoA + 3-Oxododecanoyl-CoA in the cytosol. acetyl-CoA C-acyltransferase (decanoyl-CoA) (r) (EC 2.3.1.9), encoded by ECBD_1318 or ECBD_4180.
- 3-Oxododecanoyl-CoA + NADH + H+ <=> (S)-3-Hydroxydodecanoyl-CoA + NAD+ in the cytosol. 3-hydroxyacyl-CoA dehydrogenase (3-oxododecanoyl-CoA) (EC 1.1.1.211, 1.1.1.35), encoded by ECBD_4179 or ECBD_1319.
- NAD+ + (S)-3-Hydroxydodecanoyl-CoA => 3-Oxododecanoyl-CoA + NADH + H+ in the cytosol. 3 hydroxyacyl CoA dehydrogenase 3 oxododecanoyl CoA (EC 1.1.1.211, 1.1.1.35), encoded by ECBD_4179 or ECBD_1319.
- Dodecanoyl-CoA (n-C12:0CoA) + Acetyl-CoA <=> 3-Oxotetradecanoyl-CoA + CoA in the cytosol. acetyl-CoA C-acyltransferase (dodecanoyl-CoA) (r) (EC 2.3.1.16, 2.3.1.9), encoded by ECBD_1318 or ECBD_4180.
- NADH + 3-Oxotetradecanoyl-CoA + H+ <=> NAD+ + (S)-3-Hydroxytetradecanoyl-CoA in the cytosol. 3-hydroxyacyl-CoA dehydrogenase (3-oxotetradecanoyl-CoA) (EC 1.1.1.211, 1.1.1.35), encoded by ECBD_4179 or ECBD_1319.
- NAD+ + (S)-3-Hydroxytetradecanoyl-CoA => H+ + 3-Oxotetradecanoyl-CoA + NADH in the cytosol. 3 hydroxyacyl CoA dehydrogenase 3 oxotetradecanoyl CoA (EC 1.1.1.211, 1.1.1.35), encoded by ECBD_4179 or ECBD_1319.
- Tetradecanoyl-CoA (n-C14:0CoA) + Acetyl-CoA <=> 3-Oxohexadecanoyl-CoA + CoA in the cytosol. acetyl-CoA C-acyltransferase (tetradecanoyl-CoA) (r) (EC 2.3.1.155, 2.3.1.16, 2.3.1.9), encoded by ECBD_1318 or ECBD_4180.
- 3-Oxohexadecanoyl-CoA + NADH + H+ <=> NAD+ + (S)-3-Hydroxyhexadecanoyl-CoA in the cytosol. 3-hydroxyacyl-CoA dehydrogenase (3-oxohexadecanoyl-CoA) (EC 1.1.1.211, 1.1.1.35), encoded by ECBD_4179 or ECBD_1319.
- NAD+ + (S)-3-Hydroxyhexadecanoyl-CoA => 3-Oxohexadecanoyl-CoA + NADH + H+ in the cytosol. 3 hydroxyacyl CoA dehydrogenase 3 oxohexadecanoyl CoA (EC 1.1.1.211, 1.1.1.35), encoded by ECBD_4179 or ECBD_1319.
- CoA + 3-Oxooctadecanoyl-CoA <=> Acetyl-CoA + Palmitoyl-CoA (n-C16:0CoA) in the cytosol. acetyl-CoA acyltransferase (hexadecanoyl-CoA), (r), encoded by ECBD_1318 or ECBD_4180.
- Bicarbonate + Acetyl-CoA + ATP => ADP + Phosphate + Malonyl-CoA + H+ in the cytosol. acetyl-CoA carboxylase (EC 6.4.1.2), encoded by ECBD_3434 and ECBD_1343 and ECBD_0490 and ECBD_0489.
- Malonyl-CoA + acyl carrier protein <=> Malonyl-[acyl-carrier protein] + CoA in the cytosol. Malonyl-CoA-ACP transacylase (EC 2.3.1.-, 2.3.1.0, 2.3.1.39), encoded by ECBD_2507 and ECBD_2509.
- Malonyl-[acyl-carrier protein] + Acetyl-ACP + H+ => acyl carrier protein + CO2 + Acetoacetyl-ACP in the cytosol. beta-ketoacyl-ACP synthase (EC 2.3.1.-, 2.3.1.179, 2.3.1.180), encoded by ECBD_1336 or ECBD_2506.
- Acetyl-CoA + acyl carrier protein <=> Acetyl-ACP + CoA in the cytosol. Acetyl-CoA ACP transacylase (EC 2.3.1.-, 2.3.1.179, 2.3.1.180), encoded by ECBD_2507 and ECBD_2510.
- Malonyl-[acyl-carrier protein] + Acetyl-CoA + H+ => CoA + CO2 + Acetoacetyl-ACP in the cytosol. beta-ketoacyl-ACP synthase (2) (EC 2.3.1.180), encoded by ECBD_2510.
- Malonyl-[acyl-carrier protein] + H+ => Acetyl-ACP + CO2 in the cytosol. Malonyl-ACP decarboxylase (EC 2.3.1, 4.1.1.87), encoded by ECBD_1336.
- 3-Oxooctadecanoyl-CoA + NADH + H+ <=> NAD+ + (S)-3-Hydroxyoctadecanoyl-CoA in the cytosol. 3-hydroxyacyl-CoA dehydrogenase (3-oxooctadecanoyl-CoA), peroxisomal (EC 1.1.1.35), encoded by ECBD_4179 or ECBD_1319.
- NAD+ + (S)-3-Hydroxyoctadecanoyl-CoA => 3-Oxooctadecanoyl-CoA + NADH + H+ in the cytosol. 3 hydroxyacyl CoA dehydrogenase 3 oxooctadecanoyl CoA (EC 1.1.1.35), encoded by ECBD_4179 or ECBD_1319.

Genes: ECBD_1435, ECBD_1318, ECBD_4180, ECBD_3434, ECBD_1343, ECBD_0490, ECBD_0489, ECBD_3401, ECBD_2507, ECBD_2510, ECBD_4179, ECBD_1319, ECBD_1336, ECBD_2506, ECBD_2509